Carbon fixation in photosynthetic organisms in Bifidobacterium actinocoloniiforme DSM 22766
Subsystem of KBase model GCF_001263395.1, a genome-scale metabolic model of Bifidobacterium actinocoloniiforme DSM 22766. It holds 3 reactions and 3 genes.
The model file names no subsystems; reactions are grouped by the subsystem or pathway that their identifiers have in BiGG, VMH, KEGG or MetaCyc, so a group may be only a fragment of its pathway.

- Sedoheptulose 1,7-bisphosphate ⇌ Glycerone-phosphate + D-Erythrose4-phosphate in the cytosol. Sedoheptulose 1,7-bisphosphate D-glyceraldehyde-3-phosphate-lyase (EC 4.1.2.-, 4.1.2.13), encoded by AB656_RS05565. KEGG R01829.
- D-fructose-6-phosphate + Glyceraldehyde3-phosphate ⇌ D-Xylulose5-phosphate + D-Erythrose4-phosphate in the cytosol. D-Fructose 6-phosphate:D-glyceraldehyde-3-phosphate glycolaldehyde transferase (EC 2.2.1.1), encoded by AB656_RS02285. KEGG R01067.
- Phosphate + D-fructose-6-phosphate → H2O + Acetylphosphate + D-Erythrose4-phosphate in the cytosol. D-fructose-6-phosphate D-erythrose-4-phosphate-lyase (adding phosphate; acetyl-phosphate-forming) (EC 4.1.2.22), encoded by AB656_RS01620. KEGG R00761.

Genes: AB656_RS05565, AB656_RS01620, AB656_RS02285